A KEGG organism pathway
Organism: Enterobacter lignolyticus G5 (Prokaryotes > Bacteria > Enterobacteria > Pluralibacter)
Projected from a reference pathway through KEGG orthologs, so not all of it need apply to this organism.

[Reaction sequence 1]
Step 1: Acetyl-CoA <=> Acetyl phosphate. Acetyl-CoA + Orthophosphate <=> CoA + Acetyl phosphate (R00230, EC 2.3.1.8). Catalysed by phosphate acetyltransferase: AO703_14705.
Step 2: Acetyl phosphate <=> Acetate. ATP + Acetate <=> ADP + Acetyl phosphate (R00315, EC 2.7.2.1). Catalysed by acetate kinase: AO703_14700.

[Reaction sequence 2 (genes listed for only part of it)]
Step 1: Acetyl-CoA => Pyruvate. 2 Reduced ferredoxin + Acetyl-CoA + CO2 + 2 H+ <=> 2 Oxidized ferredoxin + Pyruvate + CoA (R01196, EC 1.2.7.1). Catalysed by pyruvate-ferredoxin/flavodoxin oxidoreductase: AO703_10055. Alternatively: Pyruvate + CoA + Oxidized flavodoxin <=> Acetyl-CoA + CO2 + Reduced flavodoxin (R10866, EC 1.2.8.1). Catalysed by pyruvate-ferredoxin/flavodoxin oxidoreductase: AO703_10055.
Step 2: Pyruvate => Phosphoenolpyruvate. ATP + Pyruvate + H2O <=> AMP + Phosphoenolpyruvate + Orthophosphate (R00199, EC 2.7.9.2). Catalysed by pyruvate, water dikinase: AO703_11635.
Step 3: Phosphoenolpyruvate => Oxaloacetate. Orthophosphate + Oxaloacetate <=> H2O + Phosphoenolpyruvate + CO2 (R00345, EC 4.1.1.31). Catalysed by phosphoenolpyruvate carboxylase: AO703_00405.
Step 4: Oxaloacetate => (S)-Malate. (S)-Malate + NAD+ <=> Oxaloacetate + NADH + H+ (R00342, EC 1.1.1.37). Catalysed by malate dehydrogenase: AO703_19040.
Step 5: (S)-Malate <=> Fumarate. (S)-Malate <=> Fumarate + H2O (R01082, EC 4.2.1.2). Catalysed by fumarate hydratase D: AO703_11545; fumarate hydratase, class I: AO703_11120, AO703_13310, AO703_13530; fumarate hydratase, class II: fumC (AO703_11020).
Step 6: Fumarate <=> Succinate. Quinone + Succinate <=> Hydroquinone + Fumarate (R02164, EC 1.3.5.1). Catalysed by succinate dehydrogenase flavoprotein subunit: sdhA (AO703_06795); succinate dehydrogenase iron-sulfur subunit: sdhB (AO703_06800); succinate dehydrogenase cytochrome b subunit: sdhC (AO703_06785); succinate dehydrogenase membrane anchor subunit: sdhD (AO703_06790); succinate dehydrogenase flavoprotein subunit: AO703_01945; succinate dehydrogenase iron-sulfur subunit: AO703_01940; succinate dehydrogenase subunit C: AO703_01935; succinate dehydrogenase subunit D: AO703_01930. Alternatively: Succinate + NAD+ <=> Fumarate + NADH + H+ (R00402, EC 1.3.1.6). Catalysed by fumarate reductase (NADH): AO703_13520.
Step 7: Succinate => Succinyl-CoA. ATP + Succinate + CoA <=> ADP + Orthophosphate + Succinyl-CoA (R00405, EC 6.2.1.5). Catalysed by succinyl-CoA synthetase alpha subunit: AO703_06820; succinyl-CoA synthetase beta subunit: sucC (AO703_06815).
Step 8: Succinyl-CoA => 2-Oxoglutarate. Reaction R01197. No gene is listed for this step.
Step 9: 2-Oxoglutarate => Isocitrate. Isocitrate + NADP+ <=> 2-Oxoglutarate + CO2 + NADPH + H+ (R00267, EC 1.1.1.42). Catalysed by isocitrate dehydrogenase: AO703_08920.
Step 10: Isocitrate => cis-Aconitate. Isocitrate <=> cis-Aconitate + H2O (R01900, EC 4.2.1.3). Catalysed by aconitate hydratase: AO703_09680; aconitate hydratase 2 / 2-methylisocitrate dehydratase: AO703_03865.
Step 11: cis-Aconitate => Citrate. Citrate <=> cis-Aconitate + H2O (R01325, EC 4.2.1.3). Catalysed by aconitate hydratase: AO703_09680; aconitate hydratase 2 / 2-methylisocitrate dehydratase: AO703_03865.
Step 12: Citrate => (3S)-Citryl-CoA. Reaction R01322. No gene is listed for this step.
Step 13: (3S)-Citryl-CoA => Oxaloacetate + Acetyl-CoA. Reaction R00354. No gene is listed for this step.

[Further reactions]
* Acetyl-CoA => Malonyl-CoA. ATP + Acetyl-CoA + HCO3- <=> ADP + Orthophosphate + Malonyl-CoA (R00742, EC 6.4.1.2). Catalysed by acetyl-CoA carboxylase, biotin carboxylase subunit: AO703_19155; acetyl-CoA carboxylase carboxyl transferase subunit alpha: AO703_04180; acetyl-CoA carboxylase carboxyl transferase subunit beta: AO703_14830; acetyl-CoA carboxylase biotin carboxyl carrier protein: AO703_19150.
* (R)-Methylmalonyl-CoA <=> Succinyl-CoA (R00833, EC 5.4.99.2). Catalysed by methylmalonyl-CoA mutase: AO703_17390.
* Acetoacetyl-CoA => Acetyl-CoA. 2 Acetyl-CoA <=> CoA + Acetoacetyl-CoA (R00238, EC 2.3.1.9). Catalysed by acetyl-CoA C-acetyltransferase: AO703_17170.
* CO2 => Formate. CO2 + Hydrogen <=> Formate (R12754, EC 1.17.98.5). Catalysed by formate dehydrogenase (hydrogenase) / hydrogen-dependent carbon dioxide reductase: AO703_01525, AO703_01530.
* 10-Formyltetrahydrofolate => 5,10-Methenyltetrahydrofolate. 5,10-Methenyltetrahydrofolate + H2O <=> 10-Formyltetrahydrofolate + H+ (R01655, EC 3.5.4.9). Catalysed by methylenetetrahydrofolate dehydrogenase (NADP+) / methenyltetrahydrofolate cyclohydrolase: AO703_05580.
* 5,10-Methenyltetrahydrofolate => 5,10-Methylenetetrahydrofolate. 5,10-Methylenetetrahydrofolate + NADP+ <=> 5,10-Methenyltetrahydrofolate + NADPH (R01220, EC 1.5.1.5). Catalysed by methylenetetrahydrofolate dehydrogenase (NADP+) / methenyltetrahydrofolate cyclohydrolase: AO703_05580.
* 5,10-Methylenetetrahydrofolate => 5-Methyltetrahydrofolate. 5-Methyltetrahydrofolate + NAD+ <=> 5,10-Methylenetetrahydrofolate + NADH + H+ (R07168, EC 1.5.1.54). Catalysed by methylenetetrahydrofolate reductase (NADH): metF (AO703_00245).
* Acetate => Acetyl-CoA. ATP + Acetate + CoA <=> AMP + Diphosphate + Acetyl-CoA (R00235, EC 6.2.1.1). Catalysed by acetyl-CoA synthetase: AO703_01510.

Name of this pathway: Carbon fixation pathways in prokaryotes - Enterobacter lignolyticus G5
KEGG pathway kle00720
Class: Metabolism > Energy metabolism

[Modules complete in this genome]
* Phosphate acetyltransferase-acetate kinase pathway, acetyl-CoA => acetate (M00579)
